Cardiolipin Biosynthesis CL(10:0/15:1(9Z)/15:1(9Z)/28:1(9Z)) (SMP0004264, PW005062)

Organism: Saccharomyces cerevisiae
Category: Metabolite Pathway / Metabolic

Description
The biosynthesis of cardiolipin (CL) begins in the endoplasmic reticulum. Glycerone phosphate interacts with an NADPH resulting in the release of NADP and glycerol 3-phosphate. Glycerol 3-phosphate reacts with glycerol-3-phosphate O-acyltransferase resulting in the release of 1-acyl-sn-glycerol 3-phosphate (lysophosphatidic acid or LysoPA). The resulting compound reacts with an acyl-CoA via lysophosphatidate acyltransferase, resulting in the release of a phosphatidic acid (PA or 1,2-diacyl-sn-glycerol 3-phosphate). Phosphatidic acid is transported to the mitochondrial outer membrane. Once in, it gets transported into the mitochondrial inner membrane. The phosphatidic acid reacts with cytidine triphosphate through a phosphatidate cytidyltransferase resulting in the release of a CDP-diacylglycerol (CDP-DG). The resulting compound reacts with a glycerol 3-phosphate through a CDP-diacylglycerol-glycerol-3-phosphate 3-phosphatidyltransferase resulting in the release of cytidine monophosphate and phosphatidylglycerophosphate (PGP). PGP reacts with phosphatidylglycerophosphatase GEP4 resulting in the release of phosphatidylglycerol (PG). PG reacts with a CDP-DG through a cardiolipin synthase resulting in the release of CL and cytidine monophosphate. Cardiolipin remodelling begins with the removal of an acyl chain to form 1-monolysocardiolipin (1-MLCL) via the lipase Cld1p. This is followed by the enzyme Taz1p transferring an acyl chain from a phospholipid (e.g. phosphatidylcholine) to reform cardiolipin.

Reactions and transport
1. Hydrogen Ion + Glycerone phosphate + NADPH => NADP + Glycerol 3-phosphate
2. (2E)-Hexadecenoyl-CoA + Glycerol 3-phosphate => Coenzyme A + 1-palmitoylglycerol 3-phosphate; catalysed by Glycerol-3-phosphate O-acyltransferase (GPT2, SCT1)
3. Palmityl-CoA + 1-palmitoylglycerol 3-phosphate => Coenzyme A + PA(10:0/15:1(9Z)); catalysed by oleoyl-CoA: lysophosphatidate acyltransferase (LOA1, ALE1, TGL4, SLC1, TGL5)
4. Transport: PA(10:0/15:1(9Z)) [Endoplasmic Reticulum] => PA(10:0/15:1(9Z)) [Mitochondrial Outer Membrane]; transporter: ERMES COMPLEX (MMM1, MDM12, MDM10, MDM34)
5. Transport: PA(10:0/15:1(9Z)) [Mitochondrial Outer Membrane] => PA(10:0/15:1(9Z)) [Inner Membrane]; transporter: Ups1/Mdm35p heterodimer (UPS1, MDM35)
6. Cytidine triphosphate + PA(10:0/15:1(9Z)) + Hydrogen Ion => Pyrophosphate + CDP-DG(10:0/15:1(9Z)); catalysed by Phosphatidate cytidylyltransferase (CDS1, TAM41); EC 2.7.7.41
7. Glycerol 3-phosphate + CDP-DG(10:0/15:1(9Z)) => Cytidine monophosphate + PGP(16:0/16:0) + Hydrogen Ion; catalysed by CDP-diacylglycerol--glycerol-3-phosphate 3-phosphatidyltransferase (PGS1); EC 2.7.8.5
8. Water + PGP(16:0/16:0) => PG(16:0/16:0) + Phosphate; catalysed by Phosphatidylglycerophosphatase GEP4, mitochondrial (GEP4); EC 3.1.3.27
9. PG(16:0/16:0) + CDP-DG(15:1(9Z)/28:1(9Z)) => Cytidine monophosphate + CL(10:0/15:1(9Z)/15:1(9Z)/28:1(9Z)) + Hydrogen Ion; catalysed by Cardiolipin synthase (CMP-forming) (CRD1); EC 2.7.8.41
10. CL(10:0/15:1(9Z)/15:1(9Z)/28:1(9Z)) => CL(10:0/15:1(9Z)/15:1(9Z)/28:1(9Z)) (the change is not specified)
11. CL(10:0/15:1(9Z)/15:1(9Z)/28:1(9Z)) => 1-MLCL(0:0/10:0/15:1(9Z)/15:1(9Z)); catalysed by lipase Cldp1 (CENPK1137D_3078)
12. 1-MLCL(0:0/10:0/15:1(9Z)/15:1(9Z)) => 2-MLCL(10:0/15:1(9Z)/15:1(9Z)/0:0)
13. 2-MLCL(10:0/15:1(9Z)/15:1(9Z)/0:0) => 2-MLCL(10:0/15:1(9Z)/15:1(9Z)/0:0) (the change is not specified)
14. 2-MLCL(10:0/15:1(9Z)/15:1(9Z)/0:0) => CL(10:0/15:1(9Z)/15:1(9Z)/28:1(9Z)); catalysed by transacylase Taz1p (CENPK1137D_1833)

Proteins
Glycerol-3-phosphate O-acyltransferase 2 (GPT2, P36148); Glycerol-3-phosphate O-acyltransferase 1 (SCT1, P32784); acyl-CoA:lyso-phospholipid acyltransferase (ALE1, Q08548); Probable 1-acyl-sn-glycerol-3-phosphate acyltransferase (SLC1, P33333); Lipase 4 (TGL4, P36165); Lysophosphatidic acid:oleoyl-CoA acyltransferase 1 (LOA1, Q06508); Lipase 5 (TGL5, Q12043); CDP-diacylglycerol--glycerol-3-phosphate 3-phosphatidyltransferase (PGS1, P25578); Phosphatidate cytidylyltransferase, mitochondrial (TAM41, P53230); Phosphatidylglycerophosphatase GEP4, mitochondrial (GEP4, P38812); Protein UPS1, mitochondrial (UPS1, Q05776); Mitochondrial distribution and morphology protein 34 (MDM34, P53083); Phosphatidate cytidylyltransferase (CDS1, P38221); Mitochondrial distribution and morphology protein 35 (MDM35, O60200); Maintenance of mitochondrial morphology protein 1 (MMM1, P41800); Mitochondrial distribution and morphology protein 10 (MDM10, P18409); Mitochondrial distribution and morphology protein 12 (MDM12, Q92328); Cardiolipin synthase (CMP-forming) (CRD1, Q07560); lipase Cldp1 (CENPK1137D_3078, N1P9W4); transacylase Taz1p (CENPK1137D_1833, N1NWI7)

Metabolites
(2E)-Hexadecenoyl-CoA; 1-MLCL(0:0/10:0/15:1(9Z)/15:1(9Z)); 1-palmitoylglycerol 3-phosphate; 2-MLCL(10:0/15:1(9Z)/15:1(9Z)/0:0); CDP-DG(10:0/15:1(9Z)); CDP-DG(15:1(9Z)/28:1(9Z)); CL(10:0/15:1(9Z)/15:1(9Z)/28:1(9Z)); Coenzyme A; Cytidine monophosphate; Cytidine triphosphate; Glycerol 3-phosphate; Glycerone phosphate; Hydrogen Ion; NADP; NADPH; PA(10:0/15:1(9Z)); PG(16:0/16:0); PGP(16:0/16:0); Palmityl-CoA; Phosphate; Pyrophosphate; Water

References
PMID 8196651, PMID 7961476, PMID 15210723, PMID 7476212, PMID 8789261, PMID 9169874, PMID 11544256, PMID 8196765, PMID 24374639, PMID 7608137, PMID 1332308, PMID 8972579, PMID 8203164